2_gapfilling_blastp (AuReMe/MeneVal): dTDP-N-acetylthomosamine biosynthesis
Organism: an organism or community that the file does not name
4 reactions and 5 genes.

- dTTP + H+ + α-D-glucopyranose 1-phosphate → dTDP-α-D-glucose + diphosphate in the cytosol. Glucose-1-phosphate thymidylyltransferase, encoded by (c4709) or (c2489).
- dTDP-α-D-glucose → H2O + dTDP-4-dehydro-6-deoxy-α-D-glucopyranose in the cytosol. dTDP-glucose 4,6-dehydratase, encoded by c4708.
- dTDP-4-amino-4,6-dideoxy-α-D-galactose + 2-oxoglutarate ⇌ dTDP-4-dehydro-6-deoxy-α-D-glucopyranose + L-glutamate in the cytosol. dTDP-4-amino-4,6-dideoxy-D-galactose:2-oxoglutarate aminotransferase, encoded by c4711.
- dTDP-4-amino-4,6-dideoxy-α-D-galactose + acetyl-CoA → H+ + dTDP-4-acetamido-α-D-fucose + CoA in the cytosol. dTDP-4-amino-4,6-dideoxy-D-glucose acetyltransferase, encoded by c4710.